One subsystem of YL58 (AGStecher/OMM12-Resource), a genome-scale metabolic model of Blautia producta: 12 reactions and 3 genes.

1. L-cysteinylglycine dipeptidase, EC 3.4.11.1, 3.4.1.1
   H2O + Cys-Gly -> Glycine + L-Cysteine  (cytosol)
   Genes: QQQ92941_1 or QQQ94660_1 or QQQ95548_1

2. Nalpha-(beta-alanyl)-L-histidine hydrolase, EC 3.4.13.18
   H2O + Carnosine <-> beta-Alanine + L-Histidine  (cytosol)
   Genes: QQQ92941_1

3. alpha-Aminobutyryl histidine hydrolase, EC 3.4.13.18
   H2O + Homocarnosine <-> L-Histidine + GABA  (cytosol)
   Genes: QQQ92941_1

4. L-alanyl-gamma-L-glutamate peptidase, EC 3.4.13.18
   H2O + L-alanine-L-glutamate <-> L-Glutamate + L-Alanine  (cytosol)
   Genes: QQQ92941_1

5. aminopeptidase, EC 3.4.13.18
   H2O + ala-L-asp-L -> L-Alanine + L-Aspartate  (cytosol)
   Genes: QQQ92941_1

6. aminopeptidase, EC 3.4.13.18
   H2O + Gly-Met -> L-Methionine + Glycine  (cytosol)
   Genes: QQQ92941_1

7. aminopeptidase, EC 3.4.13.18
   H2O + gly-asp-L -> L-Aspartate + Glycine  (cytosol)
   Genes: QQQ92941_1

8. aminopeptidase, EC 3.4.13.18
   H2O + Ala-Gln -> L-Glutamine + L-Alanine  (cytosol)
   Genes: QQQ92941_1

9. aminopeptidase, EC 3.4.13.18
   H2O + L-alanylglycine -> L-Alanine + Glycine  (cytosol)
   Genes: QQQ92941_1

10. aminopeptidase, EC 3.4.13.18
   H2O + Ala-His -> L-Alanine + L-Histidine  (cytosol)
   Genes: QQQ92941_1

11. aminopeptidase, EC 3.4.13.18
   H2O + Ala-Leu -> L-Alanine + L-Leucine  (cytosol)
   Genes: QQQ92941_1

12. aminopeptidase, EC 3.4.13.18
   H2O + Gly-Gln -> L-Glutamine + Glycine  (cytosol)
   Genes: QQQ92941_1

Genes: QQQ92941_1, QQQ94660_1, QQQ95548_1

Subsystem: muropeptide degradation